A KEGG organism pathway
Organism: Microbacterium sp. SGAir0570 (Prokaryotes > Bacteria > Actinomycetota > Microbacterium)
The steps and any description are KEGG's general ones. This genome's genes are matched to them by orthology.

[Genes]
  C1N74_08365: 3'-5' exonuclease [K02342; EC 2.7.7.7]
  C1N74_09110: DNA polymerase III subunit epsilon [K02342; EC 2.7.7.7]
  C1N74_05885: DNA polymerase III subunit alpha [K02337; EC 2.7.7.7]
  dnaX (C1N74_04905): DNA polymerase III, subunit gamma and tau [K02343; EC 2.7.7.7]
  C1N74_10995: DNA polymerase III subunit delta' [K02341; EC 2.7.7.7]
  C1N74_08280: DNA polymerase III subunit delta [K02340; EC 2.7.7.7]
  C1N74_00010: DNA polymerase III subunit beta [K02338; EC 2.7.7.7]
  dnaB (C1N74_15600): replicative DNA helicase [K02314; EC 5.6.2.3]
  C1N74_06285: DNA primase [K02316; EC 2.7.7.101]
  C1N74_07940: single-stranded DNA-binding protein [K03111]
  C1N74_15625: single-stranded DNA-binding protein [K03111]
  C1N74_02355: ribonuclease HI [K03469; EC 3.1.26.4]
  C1N74_07575: ribonuclease HII [K03470; EC 3.1.26.4]
  C1N74_08575: DNA polymerase I [K02335; EC 2.7.7.7]
  C1N74_07815: NAD-dependent DNA ligase LigA [K01972; EC 6.5.1.2]

This pathway is DNA replication - Microbacterium sp. SGAir0570.
KEGG pathway mics03030
Class: Genetic Information Processing > Replication and repair
